Metabolic pathways - Mucilaginibacter gotjawali (part 1 of 6)
KEGG pathway mgot01100
Organism: Mucilaginibacter gotjawali (Prokaryotes > Bacteria > Bacteroidota > Mucilaginibacter)
Derived from the reference map by orthology, which does not show that the pathway is active here.
Class: Pathway map

Fatty acid biosynthesis, elongation (module M00083, complete in this genome)
1) Acetyl-[acyl-carrier protein] + Malonyl-[acyl-carrier protein] <=> Acetoacetyl-[acp]. Acetyl-[acyl-carrier protein] + Malonyl-[acyl-carrier protein] <=> Acetoacetyl-[acp] + CO2 + Acyl-carrier protein (R04355, EC 2.3.1.179, 2.3.1.41). Catalysed by 3-oxoacyl-[acyl-carrier-protein] synthase I: fabB (MgSA37_03135); 3-oxoacyl-[acyl-carrier-protein] synthase II: fabF_1 (MgSA37_00070), fabF_4 (MgSA37_02496).
2) Acetoacetyl-[acp] <=> (3R)-3-Hydroxybutanoyl-[acyl-carrier protein]. (3R)-3-Hydroxybutanoyl-[acyl-carrier protein] + NADP+ <=> Acetoacetyl-[acp] + NADPH + H+ (R04533, EC 1.1.1.100). Catalysed by 3-oxoacyl-[acyl-carrier protein] reductase: gdhI (MgSA37_00659), fabG_1 (MgSA37_01651), fabG_2 (MgSA37_02476), fabG_5 (MgSA37_03132), fabG_7 (MgSA37_03963), fabG_8 (MgSA37_04104).
3) (3R)-3-Hydroxybutanoyl-[acyl-carrier protein] <=> But-2-enoyl-[acyl-carrier protein]. (3R)-3-Hydroxybutanoyl-[acyl-carrier protein] <=> But-2-enoyl-[acyl-carrier protein] + H2O (R04428, EC 4.2.1.59). Catalysed by 3-hydroxyacyl-[acyl-carrier-protein] dehydratase: MgSA37_02482, MgSA37_02495; UDP-3-O-[3-hydroxymyristoyl] N-acetylglucosamine deacetylase / 3-hydroxyacyl-[acyl-carrier-protein] dehydratase: lpxC (MgSA37_00674).
4) But-2-enoyl-[acyl-carrier protein] <=> Butyryl-[acp]. Butyryl-[acp] + NAD+ <=> But-2-enoyl-[acyl-carrier protein] + NADH + H+ (R04429, EC 1.3.1.9). Catalysed by enoyl-[acyl-carrier protein] reductase I: fabI_1 (MgSA37_03136), fabI_2 (MgSA37_04287). Alternatively: Butyryl-[acp] + NADP+ <=> But-2-enoyl-[acyl-carrier protein] + NADPH + H+ (R04430, EC 1.3.1.10, 1.3.1.104). Catalysed by enoyl-[acyl-carrier protein] reductase I: fabI_1, fabI_2; enoyl-[acyl-carrier protein] reductase III: fabL (MgSA37_02494).
5) Butyryl-[acp] + Malonyl-[acyl-carrier protein] <=> 3-Oxohexanoyl-[acp]. Butyryl-[acp] + Malonyl-[acyl-carrier protein] <=> 3-Oxohexanoyl-[acp] + CO2 + Acyl-carrier protein (R04952, EC 2.3.1.179, 2.3.1.41). Catalysed by 3-oxoacyl-[acyl-carrier-protein] synthase I: fabB; 3-oxoacyl-[acyl-carrier-protein] synthase II: fabF_1, fabF_4.
6) 3-Oxohexanoyl-[acp] <=> (3R)-3-Hydroxyhexanoyl-[acyl-carrier protein]. (3R)-3-Hydroxyhexanoyl-[acyl-carrier protein] + NADP+ <=> 3-Oxohexanoyl-[acp] + NADPH + H+ (R04953, EC 1.1.1.100). Catalysed by 3-oxoacyl-[acyl-carrier protein] reductase: gdhI, fabG_1, fabG_2, fabG_5, fabG_7, fabG_8.
7) (3R)-3-Hydroxyhexanoyl-[acyl-carrier protein] <=> trans-Hex-2-enoyl-[acp]. (3R)-3-Hydroxyhexanoyl-[acyl-carrier protein] <=> trans-Hex-2-enoyl-[acp] + H2O (R04954, EC 4.2.1.59). Catalysed by 3-hydroxyacyl-[acyl-carrier-protein] dehydratase: MgSA37_02482, MgSA37_02495; UDP-3-O-[3-hydroxymyristoyl] N-acetylglucosamine deacetylase / 3-hydroxyacyl-[acyl-carrier-protein] dehydratase: lpxC.
8) trans-Hex-2-enoyl-[acp] <=> Hexanoyl-[acp]. Hexanoyl-[acp] + NAD+ <=> trans-Hex-2-enoyl-[acp] + NADH + H+ (R04955, EC 1.3.1.9). Catalysed by enoyl-[acyl-carrier protein] reductase I: fabI_1, fabI_2. Alternatively: Hexanoyl-[acp] + NADP+ <=> trans-Hex-2-enoyl-[acp] + NADPH + H+ (R04956, EC 1.3.1.10, 1.3.1.104). Catalysed by enoyl-[acyl-carrier protein] reductase I: fabI_1, fabI_2; enoyl-[acyl-carrier protein] reductase III: fabL.
9) Hexanoyl-[acp] + Malonyl-[acyl-carrier protein] <=> 3-Oxooctanoyl-[acp]. Hexanoyl-[acp] + Malonyl-[acyl-carrier protein] <=> 3-Oxooctanoyl-[acp] + CO2 + Acyl-carrier protein (R04957, EC 2.3.1.179, 2.3.1.41). Catalysed by 3-oxoacyl-[acyl-carrier-protein] synthase I: fabB; 3-oxoacyl-[acyl-carrier-protein] synthase II: fabF_1, fabF_4.
10) 3-Oxooctanoyl-[acp] <=> (3R)-3-Hydroxyoctanoyl-[acyl-carrier protein]. (3R)-3-Hydroxyoctanoyl-[acyl-carrier protein] + NADP+ <=> 3-Oxooctanoyl-[acp] + NADPH + H+ (R04536, EC 1.1.1.100). Catalysed by 3-oxoacyl-[acyl-carrier protein] reductase: gdhI, fabG_1, fabG_2, fabG_5, fabG_7, fabG_8.
11) (3R)-3-Hydroxyoctanoyl-[acyl-carrier protein] <=> trans-Oct-2-enoyl-[acp]. (3R)-3-Hydroxyoctanoyl-[acyl-carrier protein] <=> trans-Oct-2-enoyl-[acp] + H2O (R04537, EC 4.2.1.59). Catalysed by 3-hydroxyacyl-[acyl-carrier-protein] dehydratase: MgSA37_02482, MgSA37_02495; UDP-3-O-[3-hydroxymyristoyl] N-acetylglucosamine deacetylase / 3-hydroxyacyl-[acyl-carrier-protein] dehydratase: lpxC.
12) trans-Oct-2-enoyl-[acp] <=> Octanoyl-[acp]. Octanoyl-[acp] + NAD+ <=> trans-Oct-2-enoyl-[acp] + NADH + H+ (R04958, EC 1.3.1.9). Catalysed by enoyl-[acyl-carrier protein] reductase I: fabI_1, fabI_2. Alternatively: Octanoyl-[acp] + NADP+ <=> trans-Oct-2-enoyl-[acp] + NADPH + H+ (R04959, EC 1.3.1.10, 1.3.1.104). Catalysed by enoyl-[acyl-carrier protein] reductase I: fabI_1, fabI_2; enoyl-[acyl-carrier protein] reductase III: fabL.
13) Octanoyl-[acp] + Malonyl-[acyl-carrier protein] <=> 3-Oxodecanoyl-[acp]. Octanoyl-[acp] + Malonyl-[acyl-carrier protein] <=> 3-Oxodecanoyl-[acp] + CO2 + Acyl-carrier protein (R04960, EC 2.3.1.179, 2.3.1.41). Catalysed by 3-oxoacyl-[acyl-carrier-protein] synthase I: fabB; 3-oxoacyl-[acyl-carrier-protein] synthase II: fabF_1, fabF_4.
14) 3-Oxodecanoyl-[acp] <=> (3R)-3-Hydroxydecanoyl-[acyl-carrier protein]. (3R)-3-Hydroxydecanoyl-[acyl-carrier protein] + NADP+ <=> 3-Oxodecanoyl-[acp] + NADPH (R04534, EC 1.1.1.100). Catalysed by 3-oxoacyl-[acyl-carrier protein] reductase: gdhI, fabG_1, fabG_2, fabG_5, fabG_7, fabG_8.
15) (3R)-3-Hydroxydecanoyl-[acyl-carrier protein] <=> trans-Dec-2-enoyl-[acp]. (3R)-3-Hydroxydecanoyl-[acyl-carrier protein] <=> trans-Dec-2-enoyl-[acp] + H2O (R04535, EC 4.2.1.59). Catalysed by 3-hydroxyacyl-[acyl-carrier-protein] dehydratase: MgSA37_02482, MgSA37_02495; UDP-3-O-[3-hydroxymyristoyl] N-acetylglucosamine deacetylase / 3-hydroxyacyl-[acyl-carrier-protein] dehydratase: lpxC.
16) trans-Dec-2-enoyl-[acp] <=> Decanoyl-[acp]. Decanoyl-[acp] + NAD+ <=> trans-Dec-2-enoyl-[acp] + NADH + H+ (R04961, EC 1.3.1.9). Catalysed by enoyl-[acyl-carrier protein] reductase I: fabI_1, fabI_2. Alternatively: Decanoyl-[acp] + NADP+ <=> trans-Dec-2-enoyl-[acp] + NADPH + H+ (R04962, EC 1.3.1.10, 1.3.1.104). Catalysed by enoyl-[acyl-carrier protein] reductase I: fabI_1, fabI_2; enoyl-[acyl-carrier protein] reductase III: fabL.
17) Decanoyl-[acp] + Malonyl-[acyl-carrier protein] <=> 3-Oxododecanoyl-[acp]. Decanoyl-[acp] + Malonyl-[acyl-carrier protein] <=> 3-Oxododecanoyl-[acp] + CO2 + Acyl-carrier protein (R04963, EC 2.3.1.179, 2.3.1.41). Catalysed by 3-oxoacyl-[acyl-carrier-protein] synthase I: fabB; 3-oxoacyl-[acyl-carrier-protein] synthase II: fabF_1, fabF_4.
18) 3-Oxododecanoyl-[acp] <=> (3R)-3-Hydroxydodecanoyl-[acyl-carrier protein]. (3R)-3-Hydroxydodecanoyl-[acyl-carrier protein] + NADP+ <=> 3-Oxododecanoyl-[acp] + NADPH + H+ (R04964, EC 1.1.1.100). Catalysed by 3-oxoacyl-[acyl-carrier protein] reductase: gdhI, fabG_1, fabG_2, fabG_5, fabG_7, fabG_8.
19) (3R)-3-Hydroxydodecanoyl-[acyl-carrier protein] <=> trans-Dodec-2-enoyl-[acp]. (3R)-3-Hydroxydodecanoyl-[acyl-carrier protein] <=> trans-Dodec-2-enoyl-[acp] + H2O (R04965, EC 4.2.1.59). Catalysed by 3-hydroxyacyl-[acyl-carrier-protein] dehydratase: MgSA37_02482, MgSA37_02495; UDP-3-O-[3-hydroxymyristoyl] N-acetylglucosamine deacetylase / 3-hydroxyacyl-[acyl-carrier-protein] dehydratase: lpxC.
20) trans-Dodec-2-enoyl-[acp] <=> Dodecanoyl-[acyl-carrier protein]. Dodecanoyl-[acyl-carrier protein] + NAD+ <=> trans-Dodec-2-enoyl-[acp] + NADH + H+ (R04724, EC 1.3.1.9). Catalysed by enoyl-[acyl-carrier protein] reductase I: fabI_1, fabI_2. Alternatively: Dodecanoyl-[acyl-carrier protein] + NADP+ <=> trans-Dodec-2-enoyl-[acp] + NADPH + H+ (R04725, EC 1.3.1.10, 1.3.1.104). Catalysed by enoyl-[acyl-carrier protein] reductase I: fabI_1, fabI_2; enoyl-[acyl-carrier protein] reductase III: fabL.
21) Dodecanoyl-[acyl-carrier protein] + Malonyl-[acyl-carrier protein] <=> 3-Oxotetradecanoyl-[acp]. Dodecanoyl-[acyl-carrier protein] + Malonyl-[acyl-carrier protein] <=> 3-Oxotetradecanoyl-[acp] + CO2 + Acyl-carrier protein (R04726, EC 2.3.1.179, 2.3.1.41). Catalysed by 3-oxoacyl-[acyl-carrier-protein] synthase I: fabB; 3-oxoacyl-[acyl-carrier-protein] synthase II: fabF_1, fabF_4.
22) 3-Oxotetradecanoyl-[acp] <=> (3R)-3-Hydroxytetradecanoyl-[acyl-carrier protein]. (3R)-3-Hydroxytetradecanoyl-[acyl-carrier protein] + NADP+ <=> 3-Oxotetradecanoyl-[acp] + NADPH + H+ (R04566, EC 1.1.1.100). Catalysed by 3-oxoacyl-[acyl-carrier protein] reductase: gdhI, fabG_1, fabG_2, fabG_5, fabG_7, fabG_8.
23) (3R)-3-Hydroxytetradecanoyl-[acyl-carrier protein] <=> trans-Tetradec-2-enoyl-[acp]. (3R)-3-Hydroxytetradecanoyl-[acyl-carrier protein] <=> trans-Tetradec-2-enoyl-[acp] + H2O (R04568, EC 4.2.1.59). Catalysed by 3-hydroxyacyl-[acyl-carrier-protein] dehydratase: MgSA37_02482, MgSA37_02495; UDP-3-O-[3-hydroxymyristoyl] N-acetylglucosamine deacetylase / 3-hydroxyacyl-[acyl-carrier-protein] dehydratase: lpxC.
24) trans-Tetradec-2-enoyl-[acp] <=> Tetradecanoyl-[acp]. Tetradecanoyl-[acp] + NAD+ <=> trans-Tetradec-2-enoyl-[acp] + NADH + H+ (R04966, EC 1.3.1.9). Catalysed by enoyl-[acyl-carrier protein] reductase I: fabI_1, fabI_2. Alternatively: Tetradecanoyl-[acp] + NADP+ <=> trans-Tetradec-2-enoyl-[acp] + NADPH + H+ (R04967, EC 1.3.1.10, 1.3.1.104). Catalysed by enoyl-[acyl-carrier protein] reductase I: fabI_1, fabI_2; enoyl-[acyl-carrier protein] reductase III: fabL.
25) Tetradecanoyl-[acp] + Malonyl-[acyl-carrier protein] <=> 3-Oxohexadecanoyl-[acp]. Tetradecanoyl-[acp] + Malonyl-[acyl-carrier protein] <=> 3-Oxohexadecanoyl-[acp] + CO2 + Acyl-carrier protein (R04968, EC 2.3.1.179, 2.3.1.41). Catalysed by 3-oxoacyl-[acyl-carrier-protein] synthase I: fabB; 3-oxoacyl-[acyl-carrier-protein] synthase II: fabF_1, fabF_4.
26) 3-Oxohexadecanoyl-[acp] <=> (3R)-3-Hydroxypalmitoyl-[acyl-carrier protein]. (3R)-3-Hydroxypalmitoyl-[acyl-carrier protein] + NADP+ <=> 3-Oxohexadecanoyl-[acp] + NADPH + H+ (R04543, EC 1.1.1.100). Catalysed by 3-oxoacyl-[acyl-carrier protein] reductase: gdhI, fabG_1, fabG_2, fabG_5, fabG_7, fabG_8.
27) (3R)-3-Hydroxypalmitoyl-[acyl-carrier protein] <=> trans-Hexadec-2-enoyl-[acp]. (3R)-3-Hydroxypalmitoyl-[acyl-carrier protein] <=> trans-Hexadec-2-enoyl-[acp] + H2O (R04544, EC 4.2.1.59). Catalysed by 3-hydroxyacyl-[acyl-carrier-protein] dehydratase: MgSA37_02482, MgSA37_02495; UDP-3-O-[3-hydroxymyristoyl] N-acetylglucosamine deacetylase / 3-hydroxyacyl-[acyl-carrier-protein] dehydratase: lpxC.
28) trans-Hexadec-2-enoyl-[acp] <=> Hexadecanoyl-[acp]. Hexadecanoyl-[acp] + NAD+ <=> trans-Hexadec-2-enoyl-[acp] + NADH + H+ (R04969, EC 1.3.1.9). Catalysed by enoyl-[acyl-carrier protein] reductase I: fabI_1, fabI_2. Alternatively: Hexadecanoyl-[acp] + NADP+ <=> trans-Hexadec-2-enoyl-[acp] + NADPH + H+ (R04970, EC 1.3.1.10, 1.3.1.104). Catalysed by enoyl-[acyl-carrier protein] reductase I: fabI_1, fabI_2; enoyl-[acyl-carrier protein] reductase III: fabL.

Valine/isoleucine biosynthesis, pyruvate => valine / 2-oxobutanoate => isoleucine (module M00019, complete in this genome)
1) Pyruvate <=> (S)-2-Acetolactate. (S)-2-Acetolactate + CO2 <=> 2 Pyruvate (R00226, EC 2.2.1.6). Catalysed by acetolactate synthase I/II/III large subunit: ilvB (MgSA37_00422); acetolactate synthase I/III small subunit: ilvH_1 (MgSA37_00380), ilvH_2 (MgSA37_00423).
2) (S)-2-Acetolactate <=> 3-Hydroxy-3-methyl-2-oxobutanoic acid (R05071, EC 1.1.1.86). Catalysed by ketol-acid reductoisomerase: ilvC (MgSA37_00425).
3) 3-Hydroxy-3-methyl-2-oxobutanoic acid => (R)-2,3-Dihydroxy-3-methylbutanoate. (R)-2,3-Dihydroxy-3-methylbutanoate + NADP+ <=> 3-Hydroxy-3-methyl-2-oxobutanoic acid + NADPH + H+ (R04440, EC 1.1.1.86). Catalysed by ketol-acid reductoisomerase: ilvC.
  Alternative to steps 2-3: (S)-2-Acetolactate => (R)-2,3-Dihydroxy-3-methylbutanoate. (R)-2,3-Dihydroxy-3-methylbutanoate + NADP+ <=> (S)-2-Acetolactate + NADPH + H+ (R04439, EC 1.1.1.86). Catalysed by ketol-acid reductoisomerase: ilvC.
4) (R)-2,3-Dihydroxy-3-methylbutanoate <=> 3-Methyl-2-oxobutanoic acid. (R)-2,3-Dihydroxy-3-methylbutanoate <=> 3-Methyl-2-oxobutanoic acid + H2O (R04441, EC 4.2.1.9). Catalysed by dihydroxy-acid dehydratase: ilvD (MgSA37_00421).
5) 3-Methyl-2-oxobutanoic acid <=> L-Valine. L-Valine + 2-Oxoglutarate <=> 3-Methyl-2-oxobutanoic acid + L-Glutamate (R01214, EC 2.6.1.42). Catalysed by branched-chain amino acid aminotransferase: ilvK (MgSA37_00383), pabC (MgSA37_01361).
6) New starting compound: 2-Oxobutanoate <=> (S)-2-Aceto-2-hydroxybutanoate. Pyruvate + 2-Oxobutanoate <=> (S)-2-Aceto-2-hydroxybutanoate + CO2 (R08648, EC 2.2.1.6). Catalysed by acetolactate synthase I/II/III large subunit: ilvB; acetolactate synthase I/III small subunit: ilvH_1, ilvH_2.
7) (S)-2-Aceto-2-hydroxybutanoate <=> (R)-3-Hydroxy-3-methyl-2-oxopentanoate (R05069, EC 1.1.1.86). Catalysed by ketol-acid reductoisomerase: ilvC.
8) (R)-3-Hydroxy-3-methyl-2-oxopentanoate => (R)-2,3-Dihydroxy-3-methylpentanoate. (R)-2,3-Dihydroxy-3-methylpentanoate + NADP+ <=> (R)-3-Hydroxy-3-methyl-2-oxopentanoate + NADPH + H+ (R05068, EC 1.1.1.86). Catalysed by ketol-acid reductoisomerase: ilvC.
9) (R)-2,3-Dihydroxy-3-methylpentanoate <=> (S)-3-Methyl-2-oxopentanoic acid. (R)-2,3-Dihydroxy-3-methylpentanoate <=> (S)-3-Methyl-2-oxopentanoic acid + H2O (R05070, EC 4.2.1.9). Catalysed by dihydroxy-acid dehydratase: ilvD.
10) (S)-3-Methyl-2-oxopentanoic acid <=> L-Isoleucine. L-Isoleucine + 2-Oxoglutarate <=> (S)-3-Methyl-2-oxopentanoic acid + L-Glutamate (R02199, EC 2.6.1.42). Catalysed by branched-chain amino acid aminotransferase: ilvK, pabC.

Histidine biosynthesis, PRPP => histidine (module M00026, complete in this genome)
1) 5-Phospho-alpha-D-ribose 1-diphosphate <=> 1-(5-Phospho-D-ribosyl)-ATP. 1-(5-Phospho-D-ribosyl)-ATP + Diphosphate <=> ATP + 5-Phospho-alpha-D-ribose 1-diphosphate (R01071, EC 2.4.2.17). Catalysed by ATP phosphoribosyltransferase: hisG (MgSA37_02407).
2) 1-(5-Phospho-D-ribosyl)-ATP <=> Phosphoribosyl-AMP. 1-(5-Phospho-D-ribosyl)-ATP + H2O <=> Phosphoribosyl-AMP + Diphosphate (R04035, EC 3.6.1.31). Catalysed by phosphoribosyl-AMP cyclohydrolase / phosphoribosyl-ATP pyrophosphohydrolase: hisE (MgSA37_02399).
3) Phosphoribosyl-AMP <=> 5-(5-Phospho-D-ribosylaminoformimino)-1-(5-phosphoribosyl)-imidazole-4-carboxamide. Phosphoribosyl-AMP + H2O <=> 5-(5-Phospho-D-ribosylaminoformimino)-1-(5-phosphoribosyl)-imidazole-4-carboxamide (R04037, EC 3.5.4.19). Catalysed by phosphoribosyl-AMP cyclohydrolase / phosphoribosyl-ATP pyrophosphohydrolase: hisE.
4) 5-(5-Phospho-D-ribosylaminoformimino)-1-(5-phosphoribosyl)-imidazole-4-carboxamide <=> N-(5'-Phospho-D-1'-ribulosylformimino)-5-amino-1-(5''-phospho-D-ribosyl)-4-imidazolecarboxamide (R04640, EC 5.3.1.16). Catalysed by phosphoribosylformimino-5-aminoimidazole carboxamide ribotide isomerase: hisA (MgSA37_02402).
5) N-(5'-Phospho-D-1'-ribulosylformimino)-5-amino-1-(5''-phospho-D-ribosyl)-4-imidazolecarboxamide <=> D-erythro-1-(Imidazol-4-yl)glycerol 3-phosphate. N-(5'-Phospho-D-1'-ribulosylformimino)-5-amino-1-(5''-phospho-D-ribosyl)-4-imidazolecarboxamide + L-Glutamine <=> D-erythro-1-(Imidazol-4-yl)glycerol 3-phosphate + 1-(5'-Phosphoribosyl)-5-amino-4-imidazolecarboxamide + L-Glutamate (R04558, EC 4.3.2.10). Catalysed by imidazole glycerol-phosphate synthase subunit HisF: hisF (MgSA37_02400); imidazole glycerol-phosphate synthase subunit HisH: hisH2 (MgSA37_02403).
6) D-erythro-1-(Imidazol-4-yl)glycerol 3-phosphate <=> 3-(Imidazol-4-yl)-2-oxopropyl phosphate. D-erythro-1-(Imidazol-4-yl)glycerol 3-phosphate <=> 3-(Imidazol-4-yl)-2-oxopropyl phosphate + H2O (R03457, EC 4.2.1.19). Catalysed by imidazoleglycerol-phosphate dehydratase / histidinol-phosphatase: hisB (MgSA37_02404).
7) 3-(Imidazol-4-yl)-2-oxopropyl phosphate <=> L-Histidinol phosphate. L-Histidinol phosphate + 2-Oxoglutarate <=> 3-(Imidazol-4-yl)-2-oxopropyl phosphate + L-Glutamate (R03243, EC 2.6.1.9). Catalysed by histidinol-phosphate aminotransferase: hisC (MgSA37_02405).
8) L-Histidinol phosphate <=> L-Histidinol. L-Histidinol phosphate + H2O <=> L-Histidinol + Orthophosphate (R03013, EC 3.1.3.15). Catalysed by imidazoleglycerol-phosphate dehydratase / histidinol-phosphatase: hisB.
9) L-Histidinol <=> L-Histidinal. L-Histidinol + NAD+ <=> L-Histidinal + NADH + H+ (R03012, EC 1.1.1.23). Catalysed by histidinol dehydrogenase: hisD (MgSA37_02406).
10) L-Histidinal <=> L-Histidine. L-Histidinal + H2O + NAD+ <=> L-Histidine + NADH + H+ (R01163, EC 1.1.1.23). Catalysed by histidinol dehydrogenase: hisD.

Deoxyribonucleotide biosynthesis, ADP/GDP/CDP/UDP => dATP/dGTP/dCTP/dUTP (module M00053, complete in this genome)
1) ADP <=> dADP. dADP + Thioredoxin disulfide + H2O <=> Thioredoxin + ADP (R02017, EC 1.17.4.1). Catalysed by ribonucleoside-diphosphate reductase alpha chain: nrdA (MgSA37_04113); ribonucleoside-diphosphate reductase beta chain: nrdB (MgSA37_04114).
2) dADP <=> dATP. ATP + dADP <=> ADP + dATP (R01137, EC 2.7.4.6). Catalysed by nucleoside-diphosphate kinase: ndk (MgSA37_00203).
3) New starting compound: GDP <=> dGDP. dGDP + Thioredoxin disulfide + H2O <=> GDP + Thioredoxin (R02019, EC 1.17.4.1). Catalysed by ribonucleoside-diphosphate reductase alpha chain: nrdA; ribonucleoside-diphosphate reductase beta chain: nrdB.
4) dGDP <=> dGTP. ATP + dGDP <=> ADP + dGTP (R01857, EC 2.7.4.6). Catalysed by nucleoside-diphosphate kinase: ndk.
5) New starting compound: CDP <=> dCDP. dCDP + Thioredoxin disulfide + H2O <=> Thioredoxin + CDP (R02024, EC 1.17.4.1). Catalysed by ribonucleoside-diphosphate reductase alpha chain: nrdA; ribonucleoside-diphosphate reductase beta chain: nrdB.
6) dCDP <=> dCTP. ATP + dCDP <=> ADP + dCTP (R02326, EC 2.7.4.6). Catalysed by nucleoside-diphosphate kinase: ndk.
7) New starting compound: UDP <=> dUDP. dUDP + Thioredoxin disulfide + H2O <=> Thioredoxin + UDP (R02018, EC 1.17.4.1). Catalysed by ribonucleoside-diphosphate reductase alpha chain: nrdA; ribonucleoside-diphosphate reductase beta chain: nrdB.
8) dUDP <=> dUTP. ATP + dUDP <=> ADP + dUTP (R02331, EC 2.7.4.6). Catalysed by nucleoside-diphosphate kinase: ndk.

Citrate cycle, second carbon oxidation, 2-oxoglutarate => oxaloacetate (module M00011, complete in this genome)
1) 2-Oxoglutarate + Enzyme N6-(lipoyl)lysine => [Dihydrolipoyllysine-residue succinyltransferase] S-succinyldihydrolipoyllysine. Reaction R00621 then R03316 or R01700. No gene is listed for this step.
2) [Dihydrolipoyllysine-residue succinyltransferase] S-succinyldihydrolipoyllysine => Succinyl-CoA + Enzyme N6-(dihydrolipoyl)lysine. Succinyl-CoA + Enzyme N6-(dihydrolipoyl)lysine <=> CoA + [Dihydrolipoyllysine-residue succinyltransferase] S-succinyldihydrolipoyllysine (R02570, EC 2.3.1.61). Catalysed by 2-oxoglutarate dehydrogenase E2 component (dihydrolipoamide succinyltransferase): aceF (MgSA37_02985).
3) Enzyme N6-(dihydrolipoyl)lysine <=> Enzyme N6-(lipoyl)lysine. Enzyme N6-(dihydrolipoyl)lysine + NAD+ <=> Enzyme N6-(lipoyl)lysine + NADH + H+ (R07618, EC 1.8.1.4). Catalysed by dihydrolipoyl dehydrogenase: lpd (MgSA37_01859).
  Alternative to steps 1-2: 2-Oxoglutarate <=> Succinyl-CoA. 2 Reduced ferredoxin + Succinyl-CoA + CO2 + 2 H+ <=> 2 Oxidized ferredoxin + 2-Oxoglutarate + CoA (R01197, EC 1.2.7.11, 1.2.7.3). Catalysed by 2-oxoglutarate/2-oxoacid ferredoxin oxidoreductase subunit alpha: korA (MgSA37_01367); 2-oxoglutarate/2-oxoacid ferredoxin oxidoreductase subunit beta: korB (MgSA37_01368).
4) Succinyl-CoA <=> Succinate. ATP + Succinate + CoA <=> ADP + Orthophosphate + Succinyl-CoA (R00405, EC 6.2.1.5). Catalysed by succinyl-CoA synthetase alpha subunit: sucD (MgSA37_04119); succinyl-CoA synthetase beta subunit: sucC (MgSA37_01813).
5) Succinate <=> Fumarate. Quinone + Succinate <=> Hydroquinone + Fumarate (R02164, EC 1.3.5.1). Catalysed by succinate dehydrogenase flavoprotein subunit: frdA (MgSA37_01420); succinate dehydrogenase iron-sulfur subunit: frdB (MgSA37_01422); succinate dehydrogenase cytochrome b subunit: MgSA37_01419.
6) Fumarate <=> (S)-Malate. (S)-Malate <=> Fumarate + H2O (R01082, EC 4.2.1.2). Catalysed by fumarate hydratase, class II: fumC (MgSA37_00164).
7) (S)-Malate <=> Oxaloacetate. (S)-Malate + NAD+ <=> Oxaloacetate + NADH + H+ (R00342, EC 1.1.1.37). Catalysed by malate dehydrogenase: mdh (MgSA37_02315).

Threonine biosynthesis, aspartate => homoserine => threonine (module M00018, complete in this genome)
1) L-Aspartate <=> 4-Phospho-L-aspartate. ATP + L-Aspartate <=> ADP + 4-Phospho-L-aspartate (R00480, EC 2.7.2.4). Catalysed by aspartate kinase: thrA_1 (MgSA37_01386), lysC_1 (MgSA37_01746), lysC_2 (MgSA37_02678); bifunctional aspartokinase / homoserine dehydrogenase 1: thrA_2 (MgSA37_01438).
2) 4-Phospho-L-aspartate <=> L-Aspartate 4-semialdehyde. L-Aspartate 4-semialdehyde + Orthophosphate + NADP+ <=> 4-Phospho-L-aspartate + NADPH + H+ (R02291, EC 1.2.1.11). Catalysed by aspartate-semialdehyde dehydrogenase: asd (MgSA37_01496).
3) L-Aspartate 4-semialdehyde <=> L-Homoserine. L-Homoserine + NAD+ <=> L-Aspartate 4-semialdehyde + NADH + H+ (R01773, EC 1.1.1.3). Catalysed by homoserine dehydrogenase: hom (MgSA37_02981); bifunctional aspartokinase / homoserine dehydrogenase 1: thrA_2. Alternatively: L-Homoserine + NADP+ <=> L-Aspartate 4-semialdehyde + NADPH + H+ (R01775, EC 1.1.1.3). Catalysed by homoserine dehydrogenase: hom; bifunctional aspartokinase / homoserine dehydrogenase 1: thrA_2.
4) L-Homoserine <=> O-Phospho-L-homoserine. ATP + L-Homoserine <=> ADP + O-Phospho-L-homoserine (R01771, EC 2.7.1.39). Catalysed by homoserine kinase: thrB_1 (MgSA37_01437).
5) O-Phospho-L-homoserine <=> L-Threonine. O-Phospho-L-homoserine + H2O <=> L-Threonine + Orthophosphate (R01466, EC 4.2.3.1). Catalysed by threonine synthase: thrC (MgSA37_01436).

Lycopene biosynthesis, geranylgeranyl-PP => lycopene (module M00097, complete in this genome)
1) Geranylgeranyl diphosphate <=> Prephytoene diphosphate. 2 Geranylgeranyl diphosphate <=> Diphosphate + Prephytoene diphosphate (R02065, EC 2.5.1.32). Catalysed by 15-cis-phytoene synthase: crtB (MgSA37_01903).
2) Prephytoene diphosphate <=> 15-cis-Phytoene. Prephytoene diphosphate <=> Diphosphate + 15-cis-Phytoene (R04218, EC 2.5.1.32). Catalysed by 15-cis-phytoene synthase: crtB.
3) 15-cis-Phytoene <=> 15,9'-dicis-Phytofluene. Reaction R09653. No gene is listed for this step.
4) 15,9'-dicis-Phytofluene <=> 9,15,9'-tricis-zeta-Carotene. Reaction R09654. No gene is listed for this step.
5) 9,15,9'-tricis-zeta-Carotene <=> 9,9'-dicis-zeta-Carotene. Reaction R09655. No gene is listed for this step.
6) 9,9'-dicis-zeta-Carotene <=> 7,9,9'-tricis-Neurosporene. Reaction R09656. No gene is listed for this step.
7) 7,9,9'-tricis-Neurosporene <=> 7,9,7',9'-tetracis-Lycopene. Reaction R09658. No gene is listed for this step.
8) 7,9,7',9'-tetracis-Lycopene <=> Lycopene. Reaction R07512. No gene is listed for this step.
9) From the product of step 2: 15-cis-Phytoene <=> all-trans-Phytofluene. 15-cis-Phytoene + Acceptor <=> all-trans-Phytofluene + Reduced acceptor (R09692, EC 1.3.99.28, 1.3.99.29, 1.3.99.31). Catalysed by phytoene desaturase: carA2 (MgSA37_01902).
10) all-trans-Phytofluene <=> all-trans-zeta-Carotene. all-trans-Phytofluene + Acceptor <=> all-trans-zeta-Carotene + Reduced acceptor (R04787, EC 1.3.99.28, 1.3.99.29, 1.3.99.31). Catalysed by phytoene desaturase: carA2.
11) all-trans-zeta-Carotene <=> all-trans-Neurosporene. all-trans-zeta-Carotene + Reduced acceptor + Oxygen <=> all-trans-Neurosporene + 2 H2O + Acceptor (R04798, EC 1.3.99.26, 1.3.99.28, 1.3.99.31). Catalysed by phytoene desaturase: carA2.
12) all-trans-Neurosporene <=> Lycopene. all-trans-Neurosporene + Reduced acceptor + Oxygen <=> Lycopene + Acceptor + 2 H2O (R04800, EC 1.3.99.26, 1.3.99.31). Catalysed by phytoene desaturase: carA2.

Pyrimidine ribonucleotide biosynthesis, UMP => UDP/UTP,CDP/CTP (module M00052, complete in this genome)
1) UMP <=> UDP. ATP + UMP <=> ADP + UDP (R00158, EC 2.7.4.22). Catalysed by uridylate kinase: pyrH (MgSA37_00636).
2) UDP <=> UTP. ATP + UDP <=> ADP + UTP (R00156, EC 2.7.4.6). Catalysed by nucleoside-diphosphate kinase: ndk.
3) UTP <=> CTP. ATP + UTP + Ammonia <=> ADP + Orthophosphate + CTP (R00571, EC 6.3.4.2). Catalysed by CTP synthase: pyrG (MgSA37_03406). Alternatively: ATP + UTP + L-Glutamine + H2O <=> ADP + Orthophosphate + CTP + L-Glutamate (R00573, EC 6.3.4.2). Catalysed by CTP synthase: pyrG.
4) CTP <=> CDP. ATP + CDP <=> ADP + CTP (R00570, EC 2.7.4.6). Catalysed by nucleoside-diphosphate kinase: ndk.

Coenzyme A biosynthesis, pantothenate => CoA (module M00120, complete in this genome)
1) Pantothenate <=> D-4'-Phosphopantothenate. ATP + Pantothenate <=> ADP + D-4'-Phosphopantothenate (R03018, EC 2.7.1.33). Catalysed by type III pantothenate kinase: coaX (MgSA37_04365).
2) D-4'-Phosphopantothenate <=> (R)-4'-Phosphopantothenoyl-L-cysteine. CTP + D-4'-Phosphopantothenate + L-Cysteine <=> CMP + Diphosphate + (R)-4'-Phosphopantothenoyl-L-cysteine (R04231, EC 6.3.2.5). Catalysed by phosphopantothenoylcysteine decarboxylase / phosphopantothenate---cysteine ligase: coaBC_1 (MgSA37_04278).
3) (R)-4'-Phosphopantothenoyl-L-cysteine <=> Pantetheine 4'-phosphate. (R)-4'-Phosphopantothenoyl-L-cysteine <=> Pantetheine 4'-phosphate + CO2 (R03269, EC 4.1.1.36). Catalysed by phosphopantothenoylcysteine decarboxylase / phosphopantothenate---cysteine ligase: coaBC_1.
4) Pantetheine 4'-phosphate <=> Dephospho-CoA. ATP + Pantetheine 4'-phosphate <=> Diphosphate + Dephospho-CoA (R03035, EC 2.7.7.3). Catalysed by pantetheine-phosphate adenylyltransferase: coaD (MgSA37_03197).
5) Dephospho-CoA <=> CoA. ATP + Dephospho-CoA <=> ADP + CoA (R00130, EC 2.7.1.24). Catalysed by dephospho-CoA kinase: coaE (MgSA37_03469).

Biotin biosynthesis, pimeloyl-ACP/CoA => biotin (module M00123, complete in this genome)
1) Pimeloyl-[acyl-carrier protein] <=> 8-Amino-7-oxononanoate. Pimeloyl-[acyl-carrier protein] + L-Alanine <=> 8-Amino-7-oxononanoate + Acyl-carrier protein + CO2 (R10124, EC 2.3.1.47). Catalysed by 8-amino-7-oxononanoate synthase: bioF_1 (MgSA37_02618), bioF_2 (MgSA37_02690).
2) New starting compound: Pimeloyl-CoA <=> 8-Amino-7-oxononanoate. Pimeloyl-CoA + L-Alanine <=> 8-Amino-7-oxononanoate + CoA + CO2 (R03210, EC 2.3.1.47). Catalysed by 8-amino-7-oxononanoate synthase: bioF_1, bioF_2.
3) 8-Amino-7-oxononanoate <=> 7,8-Diaminononanoate. S-Adenosyl-L-methionine + 8-Amino-7-oxononanoate <=> S-Adenosyl-4-methylthio-2-oxobutanoate + 7,8-Diaminononanoate (R03231, EC 2.6.1.62). Catalysed by adenosylmethionine---8-amino-7-oxononanoate aminotransferase: bioA (MgSA37_02624).
4) 7,8-Diaminononanoate <=> Dethiobiotin. ATP + 7,8-Diaminononanoate + CO2 <=> ADP + Orthophosphate + Dethiobiotin (R03182, EC 6.3.3.3). Catalysed by dethiobiotin synthetase: bioD1 (MgSA37_02689).
5) Dethiobiotin <=> Biotin. Dethiobiotin + Sulfur donor + 2 S-Adenosyl-L-methionine + 2 e- + 2 H+ <=> Biotin + 2 L-Methionine + 2 5'-Deoxyadenosine (R01078, EC 2.8.1.6). Catalysed by biotin synthase: bioB (MgSA37_02969).

Methionine degradation (module M00035, complete in this genome)
1) L-Methionine <=> S-Adenosyl-L-methionine. Orthophosphate + Diphosphate + S-Adenosyl-L-methionine <=> ATP + L-Methionine + H2O (R00177, EC 2.5.1.6). Catalysed by S-adenosylmethionine synthetase: metK (MgSA37_04402).
2) S-Adenosyl-L-methionine <=> S-Adenosyl-L-homocysteine. S-Adenosyl-L-methionine + DNA cytosine <=> S-Adenosyl-L-homocysteine + 5-Methylcytosine in DNA (R04858, EC 2.1.1.37). Catalysed by DNA (cytosine-5)-methyltransferase 1: bspRIM (MgSA37_00036), ydiO (MgSA37_03694).
3) S-Adenosyl-L-homocysteine <=> L-Homocysteine. S-Adenosyl-L-homocysteine + H2O <=> Adenosine + L-Homocysteine (R00192, EC 3.13.2.1). Catalysed by adenosylhomocysteinase: ahcY (MgSA37_00475).
4) L-Serine + L-Homocysteine <=> L-Cystathionine. L-Serine + L-Homocysteine <=> L-Cystathionine + H2O (R01290, EC 4.2.1.22). Catalysed by cystathionine beta-synthase: cbs (MgSA37_03351).

CMP-KDO biosynthesis, ribulose-5P => CMP-KDO (module M00063, complete in this genome)
1) D-Ribulose 5-phosphate <=> D-Arabinose 5-phosphate. D-Arabinose 5-phosphate <=> D-Ribulose 5-phosphate (R01530, EC 5.3.1.13). Catalysed by arabinose-5-phosphate isomerase: kpsF (MgSA37_02822).
2) D-Arabinose 5-phosphate <=> 3-Deoxy-D-manno-octulosonate 8-phosphate. 3-Deoxy-D-manno-octulosonate 8-phosphate + Orthophosphate <=> Phosphoenolpyruvate + D-Arabinose 5-phosphate + H2O (R03254, EC 2.5.1.55). Catalysed by 2-dehydro-3-deoxyphosphooctonate aldolase (KDO 8-P synthase): kdsA (MgSA37_02823).
3) 3-Deoxy-D-manno-octulosonate 8-phosphate <=> 3-Deoxy-D-manno-octulosonate. 3-Deoxy-D-manno-octulosonate 8-phosphate + H2O <=> 3-Deoxy-D-manno-octulosonate + Orthophosphate (R03350, EC 3.1.3.45). Catalysed by 3-deoxy-D-manno-octulosonate 8-phosphate phosphatase (KDO 8-P phosphatase): kdsC (MgSA37_01795).
4) 3-Deoxy-D-manno-octulosonate <=> CMP-3-deoxy-D-manno-octulosonate. CTP + 3-Deoxy-D-manno-octulosonate <=> Diphosphate + CMP-3-deoxy-D-manno-octulosonate (R03351, EC 2.7.7.38). Catalysed by 3-deoxy-manno-octulosonate cytidylyltransferase (CMP-KDO synthetase): kpsU (MgSA37_03402).

Assimilatory sulfate reduction, sulfate => H2S (module M00176, complete in this genome)
1) Sulfate <=> Adenylyl sulfate. ATP + Sulfate <=> Diphosphate + Adenylyl sulfate (R00529, EC 2.7.7.4). Catalysed by sulfate adenylyltransferase subunit 1: cysNC (MgSA37_03587); sulfate adenylyltransferase subunit 2: cysD (MgSA37_03588).
2) Adenylyl sulfate <=> 3'-Phosphoadenylyl sulfate. ATP + Adenylyl sulfate <=> ADP + 3'-Phosphoadenylyl sulfate (R00509, EC 2.7.1.25). Catalysed by adenylylsulfate kinase: cysC (MgSA37_03589).
3) 3'-Phosphoadenylyl sulfate <=> Sulfite. Thioredoxin + 3'-Phosphoadenylyl sulfate <=> Thioredoxin disulfide + Sulfite + Adenosine 3',5'-bisphosphate (R02021, EC 1.8.4.8). Catalysed by phosphoadenosine phosphosulfate reductase: cysH (MgSA37_02811).
4) Sulfite <=> Hydrogen sulfide. Hydrogen sulfide + 6 Oxidized ferredoxin + 3 H2O <=> Sulfite + 6 Reduced ferredoxin + 6 H+ (R00859, EC 1.8.7.1). Catalysed by sulfite reductase (ferredoxin): sir (MgSA37_02808).

Isoleucine biosynthesis, pyruvate => 2-oxobutanoate (module M00535, complete in this genome)
1) Pyruvate <=> (R)-2-Methylmalate. Acetyl-CoA + Pyruvate + H2O <=> (R)-2-Methylmalate + CoA (R07399, EC 2.3.3.21). Catalysed by (R)-citramalate synthase: leuA_2 (MgSA37_03484).
2) (R)-2-Methylmalate <=> 2-Methylmaleate. (R)-2-Methylmalate <=> 2-Methylmaleate + H2O (R03896, EC 4.2.1.35). Catalysed by 3-isopropylmalate/(R)-2-methylmalate dehydratase large subunit: leuC_1 (MgSA37_00426), leuC_2 (MgSA37_03486); 3-isopropylmalate/(R)-2-methylmalate dehydratase small subunit: leuD_1 (MgSA37_00428), leuD_2 (MgSA37_03485).
3) 2-Methylmaleate <=> D-erythro-3-Methylmalate. 2-Methylmaleate + H2O <=> D-erythro-3-Methylmalate (R03898, EC 4.2.1.35). Catalysed by 3-isopropylmalate/(R)-2-methylmalate dehydratase large subunit: leuC_1, leuC_2; 3-isopropylmalate/(R)-2-methylmalate dehydratase small subunit: leuD_1, leuD_2.
4) D-erythro-3-Methylmalate <=> 2-Oxobutanoate. 2-Oxobutanoate + CO2 + NADH + H+ <=> D-erythro-3-Methylmalate + NAD+ (R00994, EC 1.1.1.85). Catalysed by 3-isopropylmalate dehydrogenase: leuB (MgSA37_00429).

Glycine cleavage system (module M00621, complete in this genome)
1) Glycine + Lipoylprotein <=> [Protein]-S8-aminomethyldihydrolipoyllysine + CO2 (R03425, EC 1.4.4.2). Catalysed by glycine cleavage system P protein (glycine dehydrogenase): gcvP (MgSA37_04492).
2) [Protein]-S8-aminomethyldihydrolipoyllysine + Tetrahydrofolate <=> Dihydrolipoylprotein + 5,10-Methylenetetrahydrofolate + Ammonia (R04125, EC 2.1.2.10). Catalysed by glycine cleavage system T protein (aminomethyltransferase): gcvT (MgSA37_01397).
3) Dihydrolipoylprotein <=> Lipoylprotein. Dihydrolipoylprotein + NAD+ <=> Lipoylprotein + NADH + H+ (R03815, EC 1.8.1.4). Catalysed by dihydrolipoyl dehydrogenase: lpd.
4) From the substrate of step 2: Glycine + Tetrahydrofolate <=> Ammonia + 5,10-Methylenetetrahydrofolate. Glycine + Tetrahydrofolate + NAD+ <=> 5,10-Methylenetetrahydrofolate + Ammonia + CO2 + NADH + H+ (R01221, EC 1.4.1.27). Catalysed by glycine cleavage system P protein (glycine dehydrogenase): gcvP; dihydrolipoyl dehydrogenase: lpd; glycine cleavage system T protein (aminomethyltransferase): gcvT.

Leucine biosynthesis, 2-oxoisovalerate => 2-oxoisocaproate (module M00432, complete in this genome)
1) 3-Methyl-2-oxobutanoic acid + Acetyl-CoA <=> alpha-Isopropylmalate. alpha-Isopropylmalate + CoA <=> Acetyl-CoA + 3-Methyl-2-oxobutanoic acid + H2O (R01213, EC 2.3.3.13). Catalysed by 2-isopropylmalate synthase: leuA_1 (MgSA37_00431).
2) alpha-Isopropylmalate => (2R,3S)-3-Isopropylmalate. alpha-Isopropylmalate <=> 2-Isopropylmaleate + H2O (R03968, EC 4.2.1.33). Catalysed by 3-isopropylmalate/(R)-2-methylmalate dehydratase large subunit: leuC_1, leuC_2; 3-isopropylmalate/(R)-2-methylmalate dehydratase small subunit: leuD_1, leuD_2. Then: (2R,3S)-3-Isopropylmalate <=> 2-Isopropylmaleate + H2O (R04001, EC 4.2.1.33). Catalysed by 3-isopropylmalate/(R)-2-methylmalate dehydratase large subunit: leuC_1, leuC_2; 3-isopropylmalate/(R)-2-methylmalate dehydratase small subunit: leuD_1, leuD_2.
